Pathway: Metabolic pathways - Bradyrhizobium sp. BF49 (part 1 of 9)
KEGG pathway brad01100
Organism: Bradyrhizobium sp. BF49 (Prokaryotes > Bacteria > Alphaproteobacteria > Bradyrhizobium)
Genes are placed on KEGG's reference pathway by orthology. The organism may not use every step.
Class: Pathway map

## Fatty acid biosynthesis, elongation (module M00083, complete in this genome)
Step 1: Acetyl-[acyl-carrier protein] + Malonyl-[acyl-carrier protein] <=> Acetoacetyl-[acp]. Acetyl-[acyl-carrier protein] + Malonyl-[acyl-carrier protein] <=> Acetoacetyl-[acp] + CO2 + Acyl-carrier protein (R04355, EC 2.3.1.179, 2.3.1.41). Catalysed by 3-oxoacyl-[acyl-carrier-protein] synthase I: BF49_0065; 3-oxoacyl-[acyl-carrier-protein] synthase II: BF49_0981, BF49_1240, BF49_1241, BF49_2262.
Step 2: Acetoacetyl-[acp] <=> (3R)-3-Hydroxybutanoyl-[acyl-carrier protein]. (3R)-3-Hydroxybutanoyl-[acyl-carrier protein] + NADP+ <=> Acetoacetyl-[acp] + NADPH + H+ (R04533, EC 1.1.1.100). Catalysed by 3-oxoacyl-[acyl-carrier protein] reductase: BF49_0642, BF49_0983, BF49_1943, BF49_3209, BF49_4109, BF49_4115, BF49_4271, BF49_4272, BF49_4978, BF49_6013.
Step 3: (3R)-3-Hydroxybutanoyl-[acyl-carrier protein] <=> But-2-enoyl-[acyl-carrier protein]. (3R)-3-Hydroxybutanoyl-[acyl-carrier protein] <=> But-2-enoyl-[acyl-carrier protein] + H2O (R04428, EC 4.2.1.59). Catalysed by 3-hydroxyacyl-[acyl-carrier protein] dehydratase / trans-2-decenoyl-[acyl-carrier protein] isomerase: BF49_0066, BF49_0713; 3-hydroxyacyl-[acyl-carrier-protein] dehydratase: BF49_1239, BF49_6711.
Step 4: But-2-enoyl-[acyl-carrier protein] <=> Butyryl-[acp]. Butyryl-[acp] + NAD+ <=> But-2-enoyl-[acyl-carrier protein] + NADH + H+ (R04429, EC 1.3.1.9). Catalysed by enoyl-[acyl-carrier protein] reductase I: BF49_0064, BF49_2095, BF49_3548, BF49_5248. Alternatively: Butyryl-[acp] + NADP+ <=> But-2-enoyl-[acyl-carrier protein] + NADPH + H+ (R04430, EC 1.3.1.10). Catalysed by enoyl-[acyl-carrier protein] reductase I: BF49_0064, BF49_2095, BF49_3548, BF49_5248.
Step 5: Butyryl-[acp] + Malonyl-[acyl-carrier protein] <=> 3-Oxohexanoyl-[acp]. Butyryl-[acp] + Malonyl-[acyl-carrier protein] <=> 3-Oxohexanoyl-[acp] + CO2 + Acyl-carrier protein (R04952, EC 2.3.1.179, 2.3.1.41). Catalysed by 3-oxoacyl-[acyl-carrier-protein] synthase I: BF49_0065; 3-oxoacyl-[acyl-carrier-protein] synthase II: BF49_0981, BF49_1240, BF49_1241, BF49_2262.
Step 6: 3-Oxohexanoyl-[acp] <=> (3R)-3-Hydroxyhexanoyl-[acyl-carrier protein]. (3R)-3-Hydroxyhexanoyl-[acyl-carrier protein] + NADP+ <=> 3-Oxohexanoyl-[acp] + NADPH + H+ (R04953, EC 1.1.1.100). Catalysed by 3-oxoacyl-[acyl-carrier protein] reductase: BF49_0642, BF49_0983, BF49_1943, BF49_3209, BF49_4109, BF49_4115, BF49_4271, BF49_4272, BF49_4978, BF49_6013.
Step 7: (3R)-3-Hydroxyhexanoyl-[acyl-carrier protein] <=> trans-Hex-2-enoyl-[acp]. (3R)-3-Hydroxyhexanoyl-[acyl-carrier protein] <=> trans-Hex-2-enoyl-[acp] + H2O (R04954, EC 4.2.1.59). Catalysed by 3-hydroxyacyl-[acyl-carrier protein] dehydratase / trans-2-decenoyl-[acyl-carrier protein] isomerase: BF49_0066, BF49_0713; 3-hydroxyacyl-[acyl-carrier-protein] dehydratase: BF49_1239, BF49_6711.
Step 8: trans-Hex-2-enoyl-[acp] <=> Hexanoyl-[acp]. Hexanoyl-[acp] + NAD+ <=> trans-Hex-2-enoyl-[acp] + NADH + H+ (R04955, EC 1.3.1.9). Catalysed by enoyl-[acyl-carrier protein] reductase I: BF49_0064, BF49_2095, BF49_3548, BF49_5248. Alternatively: Hexanoyl-[acp] + NADP+ <=> trans-Hex-2-enoyl-[acp] + NADPH + H+ (R04956, EC 1.3.1.10). Catalysed by enoyl-[acyl-carrier protein] reductase I: BF49_0064, BF49_2095, BF49_3548, BF49_5248.
Step 9: Hexanoyl-[acp] + Malonyl-[acyl-carrier protein] <=> 3-Oxooctanoyl-[acp]. Hexanoyl-[acp] + Malonyl-[acyl-carrier protein] <=> 3-Oxooctanoyl-[acp] + CO2 + Acyl-carrier protein (R04957, EC 2.3.1.179, 2.3.1.41). Catalysed by 3-oxoacyl-[acyl-carrier-protein] synthase I: BF49_0065; 3-oxoacyl-[acyl-carrier-protein] synthase II: BF49_0981, BF49_1240, BF49_1241, BF49_2262.
Step 10: 3-Oxooctanoyl-[acp] <=> (3R)-3-Hydroxyoctanoyl-[acyl-carrier protein]. (3R)-3-Hydroxyoctanoyl-[acyl-carrier protein] + NADP+ <=> 3-Oxooctanoyl-[acp] + NADPH + H+ (R04536, EC 1.1.1.100). Catalysed by 3-oxoacyl-[acyl-carrier protein] reductase: BF49_0642, BF49_0983, BF49_1943, BF49_3209, BF49_4109, BF49_4115, BF49_4271, BF49_4272, BF49_4978, BF49_6013.
Step 11: (3R)-3-Hydroxyoctanoyl-[acyl-carrier protein] <=> trans-Oct-2-enoyl-[acp]. (3R)-3-Hydroxyoctanoyl-[acyl-carrier protein] <=> trans-Oct-2-enoyl-[acp] + H2O (R04537, EC 4.2.1.59). Catalysed by 3-hydroxyacyl-[acyl-carrier protein] dehydratase / trans-2-decenoyl-[acyl-carrier protein] isomerase: BF49_0066, BF49_0713; 3-hydroxyacyl-[acyl-carrier-protein] dehydratase: BF49_1239, BF49_6711.
Step 12: trans-Oct-2-enoyl-[acp] <=> Octanoyl-[acp]. Octanoyl-[acp] + NAD+ <=> trans-Oct-2-enoyl-[acp] + NADH + H+ (R04958, EC 1.3.1.9). Catalysed by enoyl-[acyl-carrier protein] reductase I: BF49_0064, BF49_2095, BF49_3548, BF49_5248. Alternatively: Octanoyl-[acp] + NADP+ <=> trans-Oct-2-enoyl-[acp] + NADPH + H+ (R04959, EC 1.3.1.10). Catalysed by enoyl-[acyl-carrier protein] reductase I: BF49_0064, BF49_2095, BF49_3548, BF49_5248.
Step 13: Octanoyl-[acp] + Malonyl-[acyl-carrier protein] <=> 3-Oxodecanoyl-[acp]. Octanoyl-[acp] + Malonyl-[acyl-carrier protein] <=> 3-Oxodecanoyl-[acp] + CO2 + Acyl-carrier protein (R04960, EC 2.3.1.179, 2.3.1.41). Catalysed by 3-oxoacyl-[acyl-carrier-protein] synthase I: BF49_0065; 3-oxoacyl-[acyl-carrier-protein] synthase II: BF49_0981, BF49_1240, BF49_1241, BF49_2262.
Step 14: 3-Oxodecanoyl-[acp] <=> (3R)-3-Hydroxydecanoyl-[acyl-carrier protein]. (3R)-3-Hydroxydecanoyl-[acyl-carrier protein] + NADP+ <=> 3-Oxodecanoyl-[acp] + NADPH (R04534, EC 1.1.1.100). Catalysed by 3-oxoacyl-[acyl-carrier protein] reductase: BF49_0642, BF49_0983, BF49_1943, BF49_3209, BF49_4109, BF49_4115, BF49_4271, BF49_4272, BF49_4978, BF49_6013.
Step 15: (3R)-3-Hydroxydecanoyl-[acyl-carrier protein] <=> trans-Dec-2-enoyl-[acp]. (3R)-3-Hydroxydecanoyl-[acyl-carrier protein] <=> trans-Dec-2-enoyl-[acp] + H2O (R04535, EC 4.2.1.59). Catalysed by 3-hydroxyacyl-[acyl-carrier protein] dehydratase / trans-2-decenoyl-[acyl-carrier protein] isomerase: BF49_0066, BF49_0713; 3-hydroxyacyl-[acyl-carrier-protein] dehydratase: BF49_1239, BF49_6711.
Step 16: trans-Dec-2-enoyl-[acp] <=> Decanoyl-[acp]. Decanoyl-[acp] + NAD+ <=> trans-Dec-2-enoyl-[acp] + NADH + H+ (R04961, EC 1.3.1.9). Catalysed by enoyl-[acyl-carrier protein] reductase I: BF49_0064, BF49_2095, BF49_3548, BF49_5248. Alternatively: Decanoyl-[acp] + NADP+ <=> trans-Dec-2-enoyl-[acp] + NADPH + H+ (R04962, EC 1.3.1.10). Catalysed by enoyl-[acyl-carrier protein] reductase I: BF49_0064, BF49_2095, BF49_3548, BF49_5248.
Step 17: Decanoyl-[acp] + Malonyl-[acyl-carrier protein] <=> 3-Oxododecanoyl-[acp]. Decanoyl-[acp] + Malonyl-[acyl-carrier protein] <=> 3-Oxododecanoyl-[acp] + CO2 + Acyl-carrier protein (R04963, EC 2.3.1.179, 2.3.1.41). Catalysed by 3-oxoacyl-[acyl-carrier-protein] synthase I: BF49_0065; 3-oxoacyl-[acyl-carrier-protein] synthase II: BF49_0981, BF49_1240, BF49_1241, BF49_2262.
Step 18: 3-Oxododecanoyl-[acp] <=> (3R)-3-Hydroxydodecanoyl-[acyl-carrier protein]. (3R)-3-Hydroxydodecanoyl-[acyl-carrier protein] + NADP+ <=> 3-Oxododecanoyl-[acp] + NADPH + H+ (R04964, EC 1.1.1.100). Catalysed by 3-oxoacyl-[acyl-carrier protein] reductase: BF49_0642, BF49_0983, BF49_1943, BF49_3209, BF49_4109, BF49_4115, BF49_4271, BF49_4272, BF49_4978, BF49_6013.
Step 19: (3R)-3-Hydroxydodecanoyl-[acyl-carrier protein] <=> trans-Dodec-2-enoyl-[acp]. (3R)-3-Hydroxydodecanoyl-[acyl-carrier protein] <=> trans-Dodec-2-enoyl-[acp] + H2O (R04965, EC 4.2.1.59). Catalysed by 3-hydroxyacyl-[acyl-carrier protein] dehydratase / trans-2-decenoyl-[acyl-carrier protein] isomerase: BF49_0066, BF49_0713; 3-hydroxyacyl-[acyl-carrier-protein] dehydratase: BF49_1239, BF49_6711.
Step 20: trans-Dodec-2-enoyl-[acp] <=> Dodecanoyl-[acyl-carrier protein]. Dodecanoyl-[acyl-carrier protein] + NAD+ <=> trans-Dodec-2-enoyl-[acp] + NADH + H+ (R04724, EC 1.3.1.9). Catalysed by enoyl-[acyl-carrier protein] reductase I: BF49_0064, BF49_2095, BF49_3548, BF49_5248. Alternatively: Dodecanoyl-[acyl-carrier protein] + NADP+ <=> trans-Dodec-2-enoyl-[acp] + NADPH + H+ (R04725, EC 1.3.1.10). Catalysed by enoyl-[acyl-carrier protein] reductase I: BF49_0064, BF49_2095, BF49_3548, BF49_5248.
Step 21: Dodecanoyl-[acyl-carrier protein] + Malonyl-[acyl-carrier protein] <=> 3-Oxotetradecanoyl-[acp]. Dodecanoyl-[acyl-carrier protein] + Malonyl-[acyl-carrier protein] <=> 3-Oxotetradecanoyl-[acp] + CO2 + Acyl-carrier protein (R04726, EC 2.3.1.179, 2.3.1.41). Catalysed by 3-oxoacyl-[acyl-carrier-protein] synthase I: BF49_0065; 3-oxoacyl-[acyl-carrier-protein] synthase II: BF49_0981, BF49_1240, BF49_1241, BF49_2262.
Step 22: 3-Oxotetradecanoyl-[acp] <=> (3R)-3-Hydroxytetradecanoyl-[acyl-carrier protein]. (3R)-3-Hydroxytetradecanoyl-[acyl-carrier protein] + NADP+ <=> 3-Oxotetradecanoyl-[acp] + NADPH + H+ (R04566, EC 1.1.1.100). Catalysed by 3-oxoacyl-[acyl-carrier protein] reductase: BF49_0642, BF49_0983, BF49_1943, BF49_3209, BF49_4109, BF49_4115, BF49_4271, BF49_4272, BF49_4978, BF49_6013.
Step 23: (3R)-3-Hydroxytetradecanoyl-[acyl-carrier protein] <=> trans-Tetradec-2-enoyl-[acp]. (3R)-3-Hydroxytetradecanoyl-[acyl-carrier protein] <=> trans-Tetradec-2-enoyl-[acp] + H2O (R04568, EC 4.2.1.59). Catalysed by 3-hydroxyacyl-[acyl-carrier protein] dehydratase / trans-2-decenoyl-[acyl-carrier protein] isomerase: BF49_0066, BF49_0713; 3-hydroxyacyl-[acyl-carrier-protein] dehydratase: BF49_1239, BF49_6711.
Step 24: trans-Tetradec-2-enoyl-[acp] <=> Tetradecanoyl-[acp]. Tetradecanoyl-[acp] + NAD+ <=> trans-Tetradec-2-enoyl-[acp] + NADH + H+ (R04966, EC 1.3.1.9). Catalysed by enoyl-[acyl-carrier protein] reductase I: BF49_0064, BF49_2095, BF49_3548, BF49_5248. Alternatively: Tetradecanoyl-[acp] + NADP+ <=> trans-Tetradec-2-enoyl-[acp] + NADPH + H+ (R04967, EC 1.3.1.10). Catalysed by enoyl-[acyl-carrier protein] reductase I: BF49_0064, BF49_2095, BF49_3548, BF49_5248.
Step 25: Tetradecanoyl-[acp] + Malonyl-[acyl-carrier protein] <=> 3-Oxohexadecanoyl-[acp]. Tetradecanoyl-[acp] + Malonyl-[acyl-carrier protein] <=> 3-Oxohexadecanoyl-[acp] + CO2 + Acyl-carrier protein (R04968, EC 2.3.1.179, 2.3.1.41). Catalysed by 3-oxoacyl-[acyl-carrier-protein] synthase I: BF49_0065; 3-oxoacyl-[acyl-carrier-protein] synthase II: BF49_0981, BF49_1240, BF49_1241, BF49_2262.
Step 26: 3-Oxohexadecanoyl-[acp] <=> (3R)-3-Hydroxypalmitoyl-[acyl-carrier protein]. (3R)-3-Hydroxypalmitoyl-[acyl-carrier protein] + NADP+ <=> 3-Oxohexadecanoyl-[acp] + NADPH + H+ (R04543, EC 1.1.1.100). Catalysed by 3-oxoacyl-[acyl-carrier protein] reductase: BF49_0642, BF49_0983, BF49_1943, BF49_3209, BF49_4109, BF49_4115, BF49_4271, BF49_4272, BF49_4978, BF49_6013.
Step 27: (3R)-3-Hydroxypalmitoyl-[acyl-carrier protein] <=> trans-Hexadec-2-enoyl-[acp]. (3R)-3-Hydroxypalmitoyl-[acyl-carrier protein] <=> trans-Hexadec-2-enoyl-[acp] + H2O (R04544, EC 4.2.1.59). Catalysed by 3-hydroxyacyl-[acyl-carrier protein] dehydratase / trans-2-decenoyl-[acyl-carrier protein] isomerase: BF49_0066, BF49_0713; 3-hydroxyacyl-[acyl-carrier-protein] dehydratase: BF49_1239, BF49_6711.
Step 28: trans-Hexadec-2-enoyl-[acp] <=> Hexadecanoyl-[acp]. Hexadecanoyl-[acp] + NAD+ <=> trans-Hexadec-2-enoyl-[acp] + NADH + H+ (R04969, EC 1.3.1.9). Catalysed by enoyl-[acyl-carrier protein] reductase I: BF49_0064, BF49_2095, BF49_3548, BF49_5248. Alternatively: Hexadecanoyl-[acp] + NADP+ <=> trans-Hexadec-2-enoyl-[acp] + NADPH + H+ (R04970, EC 1.3.1.10). Catalysed by enoyl-[acyl-carrier protein] reductase I: BF49_0064, BF49_2095, BF49_3548, BF49_5248.

## beta-Oxidation (module M00087, complete in this genome)
Step 1: Palmitoyl-CoA <=> trans-Hexadec-2-enoyl-CoA. Palmitoyl-CoA + FAD <=> trans-Hexadec-2-enoyl-CoA + FADH2 (R01279, EC 1.3.8.7, 1.3.99.-). Catalysed by acyl-CoA dehydrogenase: BF49_0641, BF49_1188, BF49_1704, BF49_1746, BF49_1753, BF49_2775, BF49_2807, BF49_3530, BF49_4866, BF49_6176, BF49_6181, BF49_7206, BF49_7231; acyl-CoA dehydrogenase: BF49_2375.
Step 2: trans-Hexadec-2-enoyl-CoA <=> (S)-3-Hydroxyhexadecanoyl-CoA. (S)-3-Hydroxyhexadecanoyl-CoA <=> trans-Hexadec-2-enoyl-CoA + H2O (R04738, EC 4.2.1.17). Catalysed by enoyl-CoA hydratase: BF49_1656; 3-hydroxyacyl-CoA dehydrogenase / enoyl-CoA hydratase / 3-hydroxybutyryl-CoA epimerase: BF49_2373, BF49_3997.
Step 3: (S)-3-Hydroxyhexadecanoyl-CoA <=> 3-Oxopalmitoyl-CoA. (S)-3-Hydroxyhexadecanoyl-CoA + NAD+ <=> 3-Oxopalmitoyl-CoA + NADH + H+ (R04737, EC 1.1.1.35). Catalysed by 3-hydroxyacyl-CoA dehydrogenase / enoyl-CoA hydratase / 3-hydroxybutyryl-CoA epimerase: BF49_2373, BF49_3997; 3-hydroxyacyl-CoA dehydrogenase: BF49_4171.
Step 4: 3-Oxopalmitoyl-CoA <=> Tetradecanoyl-CoA + Acetyl-CoA. Tetradecanoyl-CoA + Acetyl-CoA <=> CoA + 3-Oxopalmitoyl-CoA (R03991, EC 2.3.1.16). Catalysed by acetyl-CoA acyltransferase: BF49_2922, BF49_3229, BF49_4174.
Step 5: Tetradecanoyl-CoA <=> trans-Tetradec-2-enoyl-CoA. Tetradecanoyl-CoA + FAD <=> trans-Tetradec-2-enoyl-CoA + FADH2 (R03990, EC 1.3.8.7, 1.3.99.-). Catalysed by acyl-CoA dehydrogenase: BF49_0641, BF49_1188, BF49_1704, BF49_1746, BF49_1753, BF49_2775, BF49_2807, BF49_3530, BF49_4866, BF49_6176, BF49_6181, BF49_7206, BF49_7231; acyl-CoA dehydrogenase: BF49_2375.
Step 6: trans-Tetradec-2-enoyl-CoA <=> (S)-3-Hydroxytetradecanoyl-CoA. (S)-3-Hydroxytetradecanoyl-CoA <=> trans-Tetradec-2-enoyl-CoA + H2O (R04740, EC 4.2.1.17). Catalysed by enoyl-CoA hydratase: BF49_1656; 3-hydroxyacyl-CoA dehydrogenase / enoyl-CoA hydratase / 3-hydroxybutyryl-CoA epimerase: BF49_2373, BF49_3997.
Step 7: (S)-3-Hydroxytetradecanoyl-CoA <=> 3-Oxotetradecanoyl-CoA. (S)-3-Hydroxytetradecanoyl-CoA + NAD+ <=> 3-Oxotetradecanoyl-CoA + NADH (R04739, EC 1.1.1.35). Catalysed by 3-hydroxyacyl-CoA dehydrogenase / enoyl-CoA hydratase / 3-hydroxybutyryl-CoA epimerase: BF49_2373, BF49_3997; 3-hydroxyacyl-CoA dehydrogenase: BF49_4171.
Step 8: 3-Oxotetradecanoyl-CoA <=> Lauroyl-CoA + Acetyl-CoA. Lauroyl-CoA + Acetyl-CoA <=> CoA + 3-Oxotetradecanoyl-CoA (R03858, EC 2.3.1.16). Catalysed by acetyl-CoA acyltransferase: BF49_2922, BF49_3229, BF49_4174.
Step 9: Lauroyl-CoA <=> 2-trans-Dodecenoyl-CoA. Lauroyl-CoA + FAD <=> 2-trans-Dodecenoyl-CoA + FADH2 (R03857, EC 1.3.8.7, 1.3.99.-). Catalysed by acyl-CoA dehydrogenase: BF49_0641, BF49_1188, BF49_1704, BF49_1746, BF49_1753, BF49_2775, BF49_2807, BF49_3530, BF49_4866, BF49_6176, BF49_6181, BF49_7206, BF49_7231; acyl-CoA dehydrogenase: BF49_2375.
Step 10: 2-trans-Dodecenoyl-CoA <=> (S)-3-Hydroxydodecanoyl-CoA. (S)-3-Hydroxydodecanoyl-CoA <=> 2-trans-Dodecenoyl-CoA + H2O (R04170, EC 4.2.1.17). Catalysed by enoyl-CoA hydratase: BF49_1656; 3-hydroxyacyl-CoA dehydrogenase / enoyl-CoA hydratase / 3-hydroxybutyryl-CoA epimerase: BF49_2373, BF49_3997.
Step 11: (S)-3-Hydroxydodecanoyl-CoA <=> 3-Oxododecanoyl-CoA. (S)-3-Hydroxydodecanoyl-CoA + NAD+ <=> 3-Oxododecanoyl-CoA + NADH + H+ (R04741, EC 1.1.1.35). Catalysed by 3-hydroxyacyl-CoA dehydrogenase / enoyl-CoA hydratase / 3-hydroxybutyryl-CoA epimerase: BF49_2373, BF49_3997; 3-hydroxyacyl-CoA dehydrogenase: BF49_4171.
Step 12: 3-Oxododecanoyl-CoA <=> Decanoyl-CoA + Acetyl-CoA. Decanoyl-CoA + Acetyl-CoA <=> CoA + 3-Oxododecanoyl-CoA (R04742, EC 2.3.1.16). Catalysed by acetyl-CoA acyltransferase: BF49_2922, BF49_3229, BF49_4174.
Step 13: Decanoyl-CoA <=> trans-Dec-2-enoyl-CoA. Decanoyl-CoA + FAD <=> trans-Dec-2-enoyl-CoA + FADH2 (R04754, EC 1.3.8.7, 1.3.99.-). Catalysed by acyl-CoA dehydrogenase: BF49_0641, BF49_1188, BF49_1704, BF49_1746, BF49_1753, BF49_2775, BF49_2807, BF49_3530, BF49_4866, BF49_6176, BF49_6181, BF49_7206, BF49_7231; acyl-CoA dehydrogenase: BF49_2375.
Step 14: trans-Dec-2-enoyl-CoA <=> (S)-Hydroxydecanoyl-CoA. (S)-Hydroxydecanoyl-CoA <=> trans-Dec-2-enoyl-CoA + H2O (R04744, EC 4.2.1.17). Catalysed by enoyl-CoA hydratase: BF49_1656; 3-hydroxyacyl-CoA dehydrogenase / enoyl-CoA hydratase / 3-hydroxybutyryl-CoA epimerase: BF49_2373, BF49_3997.
Step 15: (S)-Hydroxydecanoyl-CoA <=> 3-Oxodecanoyl-CoA. (S)-Hydroxydecanoyl-CoA + NAD+ <=> 3-Oxodecanoyl-CoA + NADH + H+ (R04743, EC 1.1.1.35). Catalysed by 3-hydroxyacyl-CoA dehydrogenase: BF49_4171.
Step 16: 3-Oxodecanoyl-CoA <=> Octanoyl-CoA + Acetyl-CoA. Octanoyl-CoA + Acetyl-CoA <=> CoA + 3-Oxodecanoyl-CoA (R03778, EC 2.3.1.16). Catalysed by acetyl-CoA acyltransferase: BF49_2922, BF49_3229, BF49_4174.
Step 17: Octanoyl-CoA <=> trans-Oct-2-enoyl-CoA. Octanoyl-CoA + FAD <=> trans-Oct-2-enoyl-CoA + FADH2 (R03777, EC 1.3.8.7, 1.3.99.-). Catalysed by acyl-CoA dehydrogenase: BF49_0641, BF49_1188, BF49_1704, BF49_1746, BF49_1753, BF49_2775, BF49_2807, BF49_3530, BF49_4866, BF49_6176, BF49_6181, BF49_7206, BF49_7231; acyl-CoA dehydrogenase: BF49_2375.
Step 18: trans-Oct-2-enoyl-CoA <=> (S)-3-Hydroxyoctanoyl-CoA. (S)-3-Hydroxyoctanoyl-CoA <=> trans-Oct-2-enoyl-CoA + H2O (R04746, EC 4.2.1.17). Catalysed by enoyl-CoA hydratase: BF49_1656; 3-hydroxyacyl-CoA dehydrogenase / enoyl-CoA hydratase / 3-hydroxybutyryl-CoA epimerase: BF49_2373, BF49_3997.
Step 19: (S)-3-Hydroxyoctanoyl-CoA <=> 3-Oxooctanoyl-CoA. (S)-3-Hydroxyoctanoyl-CoA + NAD+ <=> 3-Oxooctanoyl-CoA + NADH + H+ (R04745, EC 1.1.1.35). Catalysed by 3-hydroxyacyl-CoA dehydrogenase / enoyl-CoA hydratase / 3-hydroxybutyryl-CoA epimerase: BF49_2373, BF49_3997; 3-hydroxyacyl-CoA dehydrogenase: BF49_4171.
Step 20: 3-Oxooctanoyl-CoA <=> Hexanoyl-CoA + Acetyl-CoA. Hexanoyl-CoA + Acetyl-CoA <=> CoA + 3-Oxooctanoyl-CoA (R04747, EC 2.3.1.16). Catalysed by acetyl-CoA acyltransferase: BF49_2922, BF49_3229, BF49_4174.
Step 21: Hexanoyl-CoA <=> trans-Hex-2-enoyl-CoA. Hexanoyl-CoA + FAD <=> trans-Hex-2-enoyl-CoA + FADH2 (R04751, EC 1.3.8.7, 1.3.99.-). Catalysed by acyl-CoA dehydrogenase: BF49_0641, BF49_1188, BF49_1704, BF49_1746, BF49_1753, BF49_2775, BF49_2807, BF49_3530, BF49_4866, BF49_6176, BF49_6181, BF49_7206, BF49_7231; acyl-CoA dehydrogenase: BF49_2375.
Step 22: trans-Hex-2-enoyl-CoA <=> (S)-Hydroxyhexanoyl-CoA. (S)-Hydroxyhexanoyl-CoA <=> trans-Hex-2-enoyl-CoA + H2O (R04749, EC 4.2.1.17). Catalysed by enoyl-CoA hydratase: BF49_1656; 3-hydroxyacyl-CoA dehydrogenase / enoyl-CoA hydratase / 3-hydroxybutyryl-CoA epimerase: BF49_2373, BF49_3997.
Step 23: (S)-Hydroxyhexanoyl-CoA <=> 3-Oxohexanoyl-CoA. (S)-Hydroxyhexanoyl-CoA + NAD+ <=> 3-Oxohexanoyl-CoA + NADH + H+ (R04748, EC 1.1.1.35). Catalysed by 3-hydroxyacyl-CoA dehydrogenase / enoyl-CoA hydratase / 3-hydroxybutyryl-CoA epimerase: BF49_2373, BF49_3997; 3-hydroxyacyl-CoA dehydrogenase: BF49_4171.
Step 24: 3-Oxohexanoyl-CoA <=> Butanoyl-CoA + Acetyl-CoA. Acetyl-CoA + Butanoyl-CoA <=> CoA + 3-Oxohexanoyl-CoA (R01177, EC 2.3.1.16, 2.3.1.9). Catalysed by acetyl-CoA C-acetyltransferase: BF49_0553, BF49_1103, BF49_1131, BF49_1756, BF49_2374, BF49_2922, BF49_3229, BF49_3996, BF49_4174, BF49_5415, BF49_6294, BF49_6453.
Step 25: Butanoyl-CoA <=> Crotonoyl-CoA. Butanoyl-CoA + FAD <=> FADH2 + Crotonoyl-CoA (R01175, EC 1.3.8.7, 1.3.99.-). Catalysed by acyl-CoA dehydrogenase: BF49_0641, BF49_1188, BF49_1704, BF49_1746, BF49_1753, BF49_2775, BF49_2807, BF49_3530, BF49_4866, BF49_6176, BF49_6181, BF49_7206, BF49_7231; acyl-CoA dehydrogenase: BF49_2375.
Step 26: Crotonoyl-CoA <=> (S)-3-Hydroxybutanoyl-CoA. (S)-3-Hydroxybutanoyl-CoA <=> Crotonoyl-CoA + H2O (R03026, EC 4.2.1.150, 4.2.1.17). Catalysed by enoyl-CoA hydratase: BF49_1656; short-chain-enoyl-CoA hydratase: BF49_1102, BF49_7009; 3-hydroxyacyl-CoA dehydrogenase / enoyl-CoA hydratase / 3-hydroxybutyryl-CoA epimerase: BF49_2373, BF49_3997.
Step 27: (S)-3-Hydroxybutanoyl-CoA <=> Acetoacetyl-CoA. (S)-3-Hydroxybutanoyl-CoA + NAD+ <=> Acetoacetyl-CoA + NADH + H+ (R01975, EC 1.1.1.35). Catalysed by 3-hydroxyacyl-CoA dehydrogenase / enoyl-CoA hydratase / 3-hydroxybutyryl-CoA epimerase: BF49_2373, BF49_3997; 3-hydroxyacyl-CoA dehydrogenase: BF49_4171.
Step 28: Acetoacetyl-CoA <=> Acetyl-CoA. 2 Acetyl-CoA <=> CoA + Acetoacetyl-CoA (R00238, EC 2.3.1.16, 2.3.1.9). Catalysed by acetyl-CoA C-acetyltransferase: BF49_0553, BF49_1103, BF49_1131, BF49_1756, BF49_2374, BF49_2922, BF49_3229, BF49_3996, BF49_4174, BF49_5415, BF49_6294, BF49_6453.

## Reductive pentose phosphate cycle (Calvin cycle) (module M00165, complete in this genome)
Step 1: CO2 + D-Ribulose 1,5-bisphosphate <=> 3-Phospho-D-glycerate. D-Ribulose 1,5-bisphosphate + CO2 + H2O <=> 2 3-Phospho-D-glycerate (R00024, EC 4.1.1.39). Catalysed by ribulose-bisphosphate carboxylase large chain: BF49_2160; ribulose-bisphosphate carboxylase small chain: BF49_2159.
Step 2: 3-Phospho-D-glycerate <=> 3-Phospho-D-glyceroyl phosphate. ATP + 3-Phospho-D-glycerate <=> ADP + 3-Phospho-D-glyceroyl phosphate (R01512, EC 2.7.2.3). Catalysed by phosphoglycerate kinase: BF49_4300.
Step 3: 3-Phospho-D-glyceroyl phosphate <=> D-Glyceraldehyde 3-phosphate. D-Glyceraldehyde 3-phosphate + Orthophosphate + NAD+ <=> 3-Phospho-D-glyceroyl phosphate + NADH + H+ (R01061, EC 1.2.1.12). Catalysed by glyceraldehyde 3-phosphate dehydrogenase (phosphorylating): BF49_4301.
Step 4: D-Glyceraldehyde 3-phosphate <=> Glycerone phosphate (R01015, EC 5.3.1.1). Catalysed by triosephosphate isomerase (TIM): BF49_6739.
Step 5: D-Glyceraldehyde 3-phosphate + Glycerone phosphate <=> D-Fructose 1,6-bisphosphate. D-Fructose 1,6-bisphosphate <=> Glycerone phosphate + D-Glyceraldehyde 3-phosphate (R01068, EC 4.1.2.13). Catalysed by fructose-bisphosphate aldolase, class I: BF49_4298; fructose-bisphosphate aldolase, class II: BF49_2161, BF49_4299.
Step 6: D-Fructose 1,6-bisphosphate <=> D-Fructose 6-phosphate. D-Fructose 1,6-bisphosphate + H2O <=> D-Fructose 6-phosphate + Orthophosphate (R00762, EC 3.1.3.11). Catalysed by fructose-1,6-bisphosphatase I: BF49_2164; fructose-1,6-bisphosphatase II / sedoheptulose-1,7-bisphosphatase: BF49_0688.
Step 7: D-Fructose 6-phosphate + D-Glyceraldehyde 3-phosphate <=> D-Erythrose 4-phosphate + D-Xylulose 5-phosphate (R01067, EC 2.2.1.1). Catalysed by transketolase: BF49_2162, BF49_4302, BF49_6202, BF49_6203.
Step 8: D-Erythrose 4-phosphate + Glycerone phosphate <=> Sedoheptulose 1,7-bisphosphate. Sedoheptulose 1,7-bisphosphate <=> Glycerone phosphate + D-Erythrose 4-phosphate (R01829, EC 4.1.2.13). Catalysed by fructose-bisphosphate aldolase, class I: BF49_4298; fructose-bisphosphate aldolase, class II: BF49_2161, BF49_4299.
Step 9: From the product of step 7: D-Erythrose 4-phosphate + D-Fructose 6-phosphate <=> Sedoheptulose 7-phosphate + D-Glyceraldehyde 3-phosphate. Sedoheptulose 7-phosphate + D-Glyceraldehyde 3-phosphate <=> D-Erythrose 4-phosphate + D-Fructose 6-phosphate (R08575, EC 2.2.1.2). Catalysed by transaldolase / glucose-6-phosphate isomerase: BF49_4894.
Step 10: From the product of step 8: Sedoheptulose 1,7-bisphosphate <=> Sedoheptulose 7-phosphate. Sedoheptulose 1,7-bisphosphate + H2O <=> Sedoheptulose 7-phosphate + Orthophosphate (R01845, EC 3.1.3.11, 3.1.3.37). Catalysed by fructose-1,6-bisphosphatase II / sedoheptulose-1,7-bisphosphatase: BF49_0688.
Step 11: Sedoheptulose 7-phosphate + D-Glyceraldehyde 3-phosphate <=> D-Ribose 5-phosphate + D-Xylulose 5-phosphate (R01641, EC 2.2.1.1). Catalysed by transketolase: BF49_2162, BF49_4302, BF49_6202, BF49_6203.
Step 12: D-Ribose 5-phosphate <=> D-Ribulose 5-phosphate (R01056, EC 5.3.1.6). Catalysed by ribose 5-phosphate isomerase A: BF49_1289.
Step 13: From the product of step 11: D-Xylulose 5-phosphate <=> D-Ribulose 5-phosphate. D-Ribulose 5-phosphate <=> D-Xylulose 5-phosphate (R01529, EC 5.1.3.1). Catalysed by ribulose-phosphate 3-epimerase: BF49_2157, BF49_5968.
Step 14: D-Ribulose 5-phosphate <=> D-Ribulose 1,5-bisphosphate. ATP + D-Ribulose 5-phosphate <=> ADP + D-Ribulose 1,5-bisphosphate (R01523, EC 2.7.1.19). Catalysed by phosphoribulokinase: BF49_2163.

## Citrate cycle (TCA cycle, Krebs cycle) (module M00009, complete in this genome)
Step 1: Acetyl-CoA + Oxaloacetate <=> Citrate. Citrate + CoA <=> Acetyl-CoA + H2O + Oxaloacetate (R00351, EC 2.3.3.1). Catalysed by citrate synthase: BF49_0597, BF49_0598, BF49_6722.
Step 2: Citrate <=> Isocitrate. Citrate <=> cis-Aconitate + H2O (R01325, EC 4.2.1.3). Catalysed by aconitate hydratase: BF49_0391. Then: Isocitrate <=> cis-Aconitate + H2O (R01900, EC 4.2.1.3). Catalysed by aconitate hydratase: BF49_0391. Alternatively: Citrate <=> Isocitrate (R01324, EC 4.2.1.3). Catalysed by aconitate hydratase: BF49_0391.
Step 3: Isocitrate <=> 2-Oxoglutarate. Isocitrate + NADP+ <=> Oxalosuccinate + NADPH + H+ (R01899, EC 1.1.1.42). Catalysed by isocitrate dehydrogenase: BF49_5890. Then: Oxalosuccinate <=> 2-Oxoglutarate + CO2 (R00268, EC 1.1.1.42). Catalysed by isocitrate dehydrogenase: BF49_5890. Alternatively: Isocitrate + NADP+ <=> 2-Oxoglutarate + CO2 + NADPH + H+ (R00267, EC 1.1.1.42). Catalysed by isocitrate dehydrogenase: BF49_5890.
Step 4: 2-Oxoglutarate + Enzyme N6-(lipoyl)lysine => [Dihydrolipoyllysine-residue succinyltransferase] S-succinyldihydrolipoyllysine. 2-Oxoglutarate + Thiamin diphosphate <=> 3-Carboxy-1-hydroxypropyl-ThPP + CO2 (R00621, EC 1.2.4.2). Catalysed by 2-oxoglutarate dehydrogenase E1 component: BF49_0406. Then: 3-Carboxy-1-hydroxypropyl-ThPP + Enzyme N6-(lipoyl)lysine <=> [Dihydrolipoyllysine-residue succinyltransferase] S-succinyldihydrolipoyllysine + Thiamin diphosphate (R03316, EC 1.2.4.2). Catalysed by 2-oxoglutarate dehydrogenase E1 component: BF49_0406. Alternatively: 2-Oxoglutarate + Enzyme N6-(lipoyl)lysine <=> [Dihydrolipoyllysine-residue succinyltransferase] S-succinyldihydrolipoyllysine + CO2 (R01700, EC 1.2.4.2). Catalysed by 2-oxoglutarate dehydrogenase E1 component: BF49_0406.
Step 5: [Dihydrolipoyllysine-residue succinyltransferase] S-succinyldihydrolipoyllysine => Succinyl-CoA + Enzyme N6-(dihydrolipoyl)lysine. Succinyl-CoA + Enzyme N6-(dihydrolipoyl)lysine <=> CoA + [Dihydrolipoyllysine-residue succinyltransferase] S-succinyldihydrolipoyllysine (R02570, EC 2.3.1.61). Catalysed by 2-oxoglutarate dehydrogenase E2 component (dihydrolipoamide succinyltransferase): BF49_0408.
Step 6: Enzyme N6-(dihydrolipoyl)lysine <=> Enzyme N6-(lipoyl)lysine. Enzyme N6-(dihydrolipoyl)lysine + NAD+ <=> Enzyme N6-(lipoyl)lysine + NADH + H+ (R07618, EC 1.8.1.4). Catalysed by dihydrolipoyl dehydrogenase: BF49_0410, BF49_6764.
Alternative to steps 4-5: 2-Oxoglutarate <=> Succinyl-CoA. 2 Reduced ferredoxin + Succinyl-CoA + CO2 + 2 H+ <=> 2 Oxidized ferredoxin + 2-Oxoglutarate + CoA (R01197, EC 1.2.7.11, 1.2.7.3). Catalysed by 2-oxoglutarate/2-oxoacid ferredoxin oxidoreductase subunit alpha: BF49_4909; 2-oxoglutarate/2-oxoacid ferredoxin oxidoreductase subunit beta: BF49_4908.
Step 7: Succinyl-CoA <=> Succinate. ATP + Succinate + CoA <=> ADP + Orthophosphate + Succinyl-CoA (R00405, EC 6.2.1.5). Catalysed by succinyl-CoA synthetase alpha subunit: BF49_0405; succinyl-CoA synthetase beta subunit: BF49_0403.
Step 8: Succinate <=> Fumarate. Quinone + Succinate <=> Hydroquinone + Fumarate (R02164, EC 1.3.5.1). Catalysed by succinate dehydrogenase flavoprotein subunit: BF49_0338; succinate dehydrogenase iron-sulfur subunit: BF49_0337, BF49_5283; succinate dehydrogenase cytochrome b subunit: BF49_0340; succinate dehydrogenase membrane anchor subunit: BF49_0339.
Step 9: Fumarate <=> (S)-Malate. (S)-Malate <=> Fumarate + H2O (R01082, EC 4.2.1.2). Catalysed by fumarate hydratase, class I: BF49_5845; fumarate hydratase, class II: BF49_5155.
Step 10: (S)-Malate <=> Oxaloacetate. (S)-Malate + NAD+ <=> Oxaloacetate + NADH + H+ (R00342, EC 1.1.1.37). Catalysed by malate dehydrogenase: BF49_0402.

## Tetrahydrofolate biosynthesis, GTP => THF (module M00126, complete in this genome)
Step 1: GTP <=> Formamidopyrimidine nucleoside triphosphate. GTP + H2O <=> Formamidopyrimidine nucleoside triphosphate (R00428, EC 3.5.4.16). Catalysed by GTP cyclohydrolase IA: BF49_1709, BF49_6119.
Step 2: Formamidopyrimidine nucleoside triphosphate <=> 2,5-Diaminopyrimidine nucleoside triphosphate. Formamidopyrimidine nucleoside triphosphate + H2O <=> 2,5-Diaminopyrimidine nucleoside triphosphate + Formate (R05046, EC 3.5.4.16). Catalysed by GTP cyclohydrolase IA: BF49_1709, BF49_6119.
Step 3: 2,5-Diaminopyrimidine nucleoside triphosphate <=> 2,5-Diamino-6-(5'-triphosphoryl-3',4'-trihydroxy-2'-oxopentyl)-amino-4-oxopyrimidine (R05048, EC 3.5.4.16). Catalysed by GTP cyclohydrolase IA: BF49_1709, BF49_6119.
Step 4: 2,5-Diamino-6-(5'-triphosphoryl-3',4'-trihydroxy-2'-oxopentyl)-amino-4-oxopyrimidine <=> 7,8-Dihydroneopterin 3'-triphosphate. 7,8-Dihydroneopterin 3'-triphosphate + H2O <=> 2,5-Diamino-6-(5'-triphosphoryl-3',4'-trihydroxy-2'-oxopentyl)-amino-4-oxopyrimidine (R04639, EC 3.5.4.16). Catalysed by GTP cyclohydrolase IA: BF49_1709, BF49_6119.
Step 5: 7,8-Dihydroneopterin 3'-triphosphate <=> Dihydroneopterin phosphate. Reaction R04638. No gene is listed for this step.
Step 6: Dihydroneopterin phosphate <=> 7,8-Dihydroneopterin. Reaction R04621. No gene is listed for this step.
Alternative to steps 5-6: 7,8-Dihydroneopterin 3'-triphosphate <=> 7,8-Dihydroneopterin. 7,8-Dihydroneopterin 3'-triphosphate + 3 H2O <=> 7,8-Dihydroneopterin + 3 Orthophosphate (R04620, EC 3.1.3.1). Catalysed by alkaline phosphatase D: BF49_0313, BF49_2122.
Step 7: 7,8-Dihydroneopterin <=> 6-(Hydroxymethyl)-7,8-dihydropterin. 7,8-Dihydroneopterin <=> Glycolaldehyde + 6-(Hydroxymethyl)-7,8-dihydropterin (R03504, EC 4.1.2.25). Catalysed by 7,8-dihydroneopterin aldolase/epimerase/oxygenase: BF49_1632.
Step 8: 6-(Hydroxymethyl)-7,8-dihydropterin <=> 6-Hydroxymethyl-7,8-dihydropterin diphosphate. ATP + 6-(Hydroxymethyl)-7,8-dihydropterin <=> AMP + 6-Hydroxymethyl-7,8-dihydropterin diphosphate (R03503, EC 2.7.6.3). Catalysed by 2-amino-4-hydroxy-6-hydroxymethyldihydropteridine diphosphokinase: BF49_1633.
Step 9: From the product of step 7: 6-(Hydroxymethyl)-7,8-dihydropterin <=> Dihydropteroate. 6-(Hydroxymethyl)-7,8-dihydropterin + 4-Aminobenzoate <=> Dihydropteroate + H2O (R03066, EC 2.5.1.15). Catalysed by dihydropteroate synthase: BF49_1631.
Step 10: From the product of step 8: 6-Hydroxymethyl-7,8-dihydropterin diphosphate <=> Dihydropteroate. 6-Hydroxymethyl-7,8-dihydropterin diphosphate + 4-Aminobenzoate <=> Diphosphate + Dihydropteroate (R03067, EC 2.5.1.15). Catalysed by dihydropteroate synthase: BF49_1631.
Step 11: Dihydropteroate <=> Dihydrofolate. ATP + Dihydropteroate + L-Glutamate <=> ADP + Orthophosphate + Dihydrofolate (R02237, EC 6.3.2.12, 6.3.2.17). Catalysed by dihydrofolate synthase / folylpolyglutamate synthase: BF49_0091.
Step 12: Dihydrofolate <=> Tetrahydrofolate. Tetrahydrofolate + NAD+ <=> Dihydrofolate + NADH + H+ (R00936, EC 1.5.1.3). Catalysed by dihydrofolate reductase: BF49_5163. Alternatively: Tetrahydrofolate + NADP+ <=> Dihydrofolate + NADPH + H+ (R00939, EC 1.5.1.3). Catalysed by dihydrofolate reductase: BF49_5163.

## Pentose phosphate pathway (Pentose phosphate cycle) (module M00004, complete in this genome)
Step 1: beta-D-Glucose 6-phosphate <=> D-Glucono-1,5-lactone 6-phosphate. beta-D-Glucose 6-phosphate + NADP+ <=> D-Glucono-1,5-lactone 6-phosphate + NADPH + H+ (R02736, EC 1.1.1.363, 1.1.1.49). Catalysed by glucose-6-phosphate 1-dehydrogenase: BF49_4892. Alternatively: beta-D-Glucose 6-phosphate + NAD+ <=> D-Glucono-1,5-lactone 6-phosphate + NADH + H+ (R10907, EC 1.1.1.363). Catalysed by glucose-6-phosphate 1-dehydrogenase: BF49_4892.
